maltose degradation in an organism or community that the file does not name
Subsystem of ccme_p (ZOROLOLO/Chroococcidiopsis_GEM), a genome-scale metabolic model of an organism or community that the file does not name. It holds 4 reactions and 2 genes.

1. Maltose:phosphate 1-beta-D-glucosyltransferase, EC 2.4.1.8
   Phosphate + Maltose → D-Glucose + beta-D-Glucose 1-phosphate  (cytosol)
   Genes: NZ_CP083761_1_2505 or NZ_CP083761_1_5176

2. beta-D-Glucose 1-phosphate 1,6-phosphomutase, EC 5.4.2.6
   beta-D-Glucose 1-phosphate ⇌ beta-D-Glucose 6-phosphate  (cytosol)

3. Maltose:phosphate 1-beta-D-glucosyltransferase, EC 2.4.1.8
   Phosphate + beta-Maltose → beta-D-Glucose 1-phosphate + ALPHA-D-GLUCOSE  (cytosol)
   Genes: NZ_CP083761_1_2505 or NZ_CP083761_1_5176

4. Maltose:phosphate 1-beta-D-glucosyltransferase, EC 2.4.1.8
   Phosphate + Maltose → beta-D-Glucose 1-phosphate + ALPHA-D-GLUCOSE  (cytosol)
   Genes: NZ_CP083761_1_2505 or NZ_CP083761_1_5176

Genes: NZ_CP083761_1_2505, NZ_CP083761_1_5176